One subsystem of 1496.3076.PATRIC.KEGGprot.bhi (csbl/cdifficile_diet_interactions), a genome-scale metabolic model of an organism or community that the file does not name: 8 reactions and 9 genes.
The model file names no subsystems; reactions are grouped by the subsystem or pathway that their identifiers have in BiGG, VMH, KEGG or MetaCyc, so a group may be only a fragment of its pathway.
Gene identifiers with a prefix, such as dsf:UWK_01734, appear to be sequence matches in KEGG and can belong to other species.

- UDP-N-acetylmuramoyl-L-alanyl-D-glutamyl-L-lysine + ATP + Ala-Ala <=> UDP-N-acetylmuramoyl-L-alanyl-D-glutamyl-L-lysyl-D-alanyl-D-alanine + ADP + Phosphate + H+ in the cytosol. Udp-N-Acetylmuramoyl-L-Alanyl-D-Glutamyl-L-Lysine:Alanyl-D-Alanine Ligase (Adp-Forming) (EC 6.3.2.10), encoded by dsf:UWK_01734 or halk:CUU95_12670 or thu:AC731_011185 or cdf:CD630_26550.
- Bactoprenyl diphosphate + H2O => Phosphate + 2 H+ + Undecaprenylphosphate in the cytosol. Undecaprenyl-diphosphate phosphohydrolase (EC 3.6.1.27), encoded by pdc:CDIF630_03270 or cdf:CD630_13320.
- UDPMurAc(oyl-L-Ala-D-gamma-Glu-L-Lys-D-Ala-D-Ala) + Undecaprenylphosphate <=> MurAc(oyl-L-Ala-D-gamma-Glu-L-Lys-D-Ala-D-Ala)-diphospho- undecaprenol + UMP in the cytosol. Udpmurac(Oyl-L-Ala-D-Gamma-Glu-L-Lys-D-Ala-D-Ala):Undecaprenyl-Phosphate Phospho-N-Acetylmuramoyl-Pentapeptide-Transferase (EC 2.7.8.13), encoded by pdc:CDIF630_02908.
- Undecaprenylphosphate + UDP-N-acetylmuramoyl-L-alanyl-D-glutamyl-6-carboxy-L-lysyl-D-alanyl- D-alanine <=> Undecaprenyl-diphospho-N-acetylmuramoyl-L-alanyl-D-glutamyl-meso-2-6-diaminopimeloyl-D-alanyl-D-alanine + UMP in the cytosol. Udp-N-Acetylmuramoyl-L-Alanyl-Gamma-D-Glutamyl-Meso-2,6-Diaminopimeloyl-D-Alanyl-D-Alanine:Undecaprenyl-Phosphate Phospho-N-Acetylmuramoyl-Pentapeptide-Transferase (EC 2.7.8.13), encoded by pdc:CDIF630_02908.
- Undecaprenyl-diphospho-N-acetylmuramoyl-L-alanyl-D-glutamyl-meso-2-6-diaminopimeloyl-D-alanyl-D-alanine + UDP-N-acetylglucosamine <=> Undecaprenyl-diphospho-N-acetylmuramoyl--N-acetylglucosamine-L-ala-D-glu-meso-2-6-diaminopimeloyl-D-ala-D-ala + UDP in the cytosol. Udp-N-Acetyl-D-Glucosamine:Undecaprenyl-Diphospho-N-Acetylmuramoyl-L-Alanyl-Gamma-D-Glutamyl-Meso-2,6-Diaminopimeloyl-D-Alanyl-D-Alanine 4-Beta-N-Acetylglucosaminlytransferase (EC 2.4.1.227), encoded by lxy:O159_16300 or pdc:CDIF630_02905.
- UDP-N-acetylglucosamine + MurAc(oyl-L-Ala-D-gamma-Glu-L-Lys-D-Ala-D-Ala)-diphospho- undecaprenol <=> Undecaprenyl-diphospho-N-acetylmuramoyl-(N-acetylglucosamine)-L-alanyl-gamma-D-glutamyl-L-lysyl-D-alanyl-D-alanine + UDP in the cytosol. Udp-N-Acetyl-D-Glucosamine:N-Acetyl-Alpha-D-Muramyl(Oyl-L-Ala-Gamma-D-Glu-L-Lys-D-Ala-D-Ala)-Diphosphoundecaprenol 4-Beta-N-Acetylglucosaminlytransferase (EC 2.4.1.227), encoded by lxy:O159_16300 or pdc:CDIF630_02905.
- ATP + L-Lysine + UDP-N-acetylmuramoyl-L-alanyl-D-glutamate => UDP-N-acetylmuramoyl-L-alanyl-gamma-D-glutamyl-L-lysine + ADP + Phosphate + H+ in the cytosol. UDP-N-acetylmuramoyl-L-alanyl-D-glutamate:L-lysine ligase (EC 6.3.2.7), no gene assigned.
- ATP + Ala-Ala + UDP-N-acetylmuramoyl-L-alanyl-gamma-D-glutamyl-L-lysine => UDPMurAc(oyl-L-Ala-D-gamma-Glu-L-Lys-D-Ala-D-Ala) + ADP + Phosphate + H+ in the cytosol. UDP-N-acetylmuramoyl-L-alanyl-D-glutamyl-L-lysine:alanyl-D-alanine (EC 6.3.2.10), no gene assigned.

Genes: dsf:UWK_01734, halk:CUU95_12670, thu:AC731_011185, cdf:CD630_26550, pdc:CDIF630_02908, pdc:CDIF630_03270, cdf:CD630_13320, lxy:O159_16300, pdc:CDIF630_02905

Subsystem: Peptidoglycan biosynthesis